Pathway: Carbon metabolism - Rhizobium binae
KEGG pathway rbq01200
Organism: Rhizobium binae (Prokaryotes > Bacteria > Alphaproteobacteria > Rhizobium)
Projected from a reference pathway through KEGG orthologs, so not all of it need apply to this organism.
Class: Pathway map

Carbon metabolism is the most basic aspect of life. This map presents an overall view of central carbon metabolism, where the number of carbons is shown for each compound denoted by a circle, excluding a cofactor (CoA, CoM, THF, or THMPT) that is replaced by an asterisk. The map contains carbon utilization pathways of glycolysis (map00010), pentose phosphate pathway (map00030), and citrate cycle (map00020), and six known carbon fixation pathways (map00710 and map00720) as well as some pathways of methane metabolism (map00680). The six carbon fixation pathways are: (1) reductive pentose phosphate cycle (Calvin cycle) in plants and cyanobacteria that perform oxygenic photosynthesis, (2) reductive citrate cycle in photosynthetic green sulfur bacteria and some chemolithoautotrophs, (3) 3-hydroxypropionate bi-cycle in photosynthetic green nonsulfur bacteria, two variants of 4-hydroxybutyrate pathways in Crenarchaeota called (4) hydroxypropionate-hydroxybutyrate cycle and (5) dicarboxylate-hydroxybutyrate cycle, and (6) reductive acetyl-CoA pathway in methanogenic bacteria.

## Pentose phosphate pathway (Pentose phosphate cycle) (module M00004, complete in this genome)
Step 1: beta-D-Glucose 6-phosphate => D-Glucono-1,5-lactone 6-phosphate. beta-D-Glucose 6-phosphate + NADP+ <=> D-Glucono-1,5-lactone 6-phosphate + NADPH + H+ (R02736, EC 1.1.1.363, 1.1.1.49). Catalysed by glucose-6-phosphate 1-dehydrogenase: zwf (J2J99_03715), J2J99_06210. Alternatively: beta-D-Glucose 6-phosphate + NAD+ <=> D-Glucono-1,5-lactone 6-phosphate + NADH + H+ (R10907, EC 1.1.1.363). Catalysed by glucose-6-phosphate 1-dehydrogenase: zwf, J2J99_06210.
Step 2: D-Glucono-1,5-lactone 6-phosphate => 6-Phospho-D-gluconate. D-Glucono-1,5-lactone 6-phosphate + H2O <=> 6-Phospho-D-gluconate (R02035, EC 3.1.1.31). Catalysed by 6-phosphogluconolactonase: pgl (J2J99_03710).
Step 3: 6-Phospho-D-gluconate => D-Ribulose 5-phosphate. 6-Phospho-D-gluconate + NADP+ <=> D-Ribulose 5-phosphate + CO2 + NADPH + H+ (R01528, EC 1.1.1.44). Catalysed by 6-phosphogluconate dehydrogenase: gndA (J2J99_12855), gnd (J2J99_18480). Alternatively: 6-Phospho-D-gluconate + NAD+ <=> D-Ribulose 5-phosphate + CO2 + NADH + H+ (R10221, EC 1.1.1.343). Catalysed by 6-phosphogluconate dehydrogenase: gndA, gnd.
Step 4: D-Ribulose 5-phosphate <=> D-Xylulose 5-phosphate (R01529, EC 5.1.3.1). Catalysed by ribulose-phosphate 3-epimerase: J2J99_11905.
Step 5: From the product of step 3: D-Ribulose 5-phosphate <=> D-Ribose 5-phosphate. D-Ribose 5-phosphate <=> D-Ribulose 5-phosphate (R01056, EC 5.3.1.6). Catalysed by ribose 5-phosphate isomerase A: rpiA (J2J99_12375).
Step 6: D-Ribose 5-phosphate + D-Xylulose 5-phosphate <=> Sedoheptulose 7-phosphate + D-Glyceraldehyde 3-phosphate. Sedoheptulose 7-phosphate + D-Glyceraldehyde 3-phosphate <=> D-Ribose 5-phosphate + D-Xylulose 5-phosphate (R01641, EC 2.2.1.1). Catalysed by transketolase: J2J99_12470, J2J99_12475, tkt (J2J99_18525).
Step 7: Sedoheptulose 7-phosphate + D-Glyceraldehyde 3-phosphate <=> D-Erythrose 4-phosphate + D-Fructose 6-phosphate (R08575, EC 2.2.1.2). Catalysed by transaldolase: tal (J2J99_19470).
Step 8: D-Erythrose 4-phosphate + D-Xylulose 5-phosphate <=> D-Fructose 6-phosphate + D-Glyceraldehyde 3-phosphate. D-Fructose 6-phosphate + D-Glyceraldehyde 3-phosphate <=> D-Erythrose 4-phosphate + D-Xylulose 5-phosphate (R01067, EC 2.2.1.1). Catalysed by transketolase: J2J99_12470, J2J99_12475, tkt.
Step 9: D-Fructose 6-phosphate <=> alpha-D-Glucose 6-phosphate. alpha-D-Glucose 6-phosphate <=> D-Fructose 6-phosphate (R13199, EC 5.3.1.9). Catalysed by glucose-6-phosphate isomerase: pgi (J2J99_02550).
Step 10: alpha-D-Glucose 6-phosphate <=> beta-D-Glucose 6-phosphate (R02739, EC 5.3.1.9). Catalysed by glucose-6-phosphate isomerase: pgi.

## Citrate cycle (TCA cycle, Krebs cycle) (module M00009, complete in this genome)
Step 1: Acetyl-CoA + Oxaloacetate <=> Citrate. Citrate + CoA <=> Acetyl-CoA + H2O + Oxaloacetate (R00351, EC 2.3.3.1). Catalysed by citrate synthase: gltA (J2J99_10080), J2J99_11410, J2J99_11415.
Step 2: Citrate => Isocitrate. Citrate <=> cis-Aconitate + H2O (R01325, EC 4.2.1.3). Catalysed by aconitate hydratase A / 2-methylisocitrate dehydratase: acnA (J2J99_20980). Then: Isocitrate <=> cis-Aconitate + H2O (R01900, EC 4.2.1.3). Catalysed by aconitate hydratase A / 2-methylisocitrate dehydratase: acnA. Alternatively: Citrate <=> Isocitrate (R01324, EC 4.2.1.3). Catalysed by aconitate hydratase A / 2-methylisocitrate dehydratase: acnA.
Step 3: Isocitrate => 2-Oxoglutarate. Isocitrate + NADP+ <=> Oxalosuccinate + NADPH + H+ (R01899, EC 1.1.1.42). Catalysed by isocitrate dehydrogenase: J2J99_12095, J2J99_30405. Then: Oxalosuccinate <=> 2-Oxoglutarate + CO2 (R00268, EC 1.1.1.42). Catalysed by isocitrate dehydrogenase: J2J99_12095, J2J99_30405. Alternatively: Isocitrate + NADP+ <=> 2-Oxoglutarate + CO2 + NADPH + H+ (R00267, EC 1.1.1.42). Catalysed by isocitrate dehydrogenase: J2J99_12095, J2J99_30405.
Step 4: 2-Oxoglutarate + Enzyme N6-(lipoyl)lysine => [Dihydrolipoyllysine-residue succinyltransferase] S-succinyldihydrolipoyllysine. 2-Oxoglutarate + Thiamin diphosphate <=> 3-Carboxy-1-hydroxypropyl-ThPP + CO2 (R00621, EC 1.2.4.2). Catalysed by 2-oxoglutarate dehydrogenase E1 component: J2J99_20625. Then: 3-Carboxy-1-hydroxypropyl-ThPP + Enzyme N6-(lipoyl)lysine <=> [Dihydrolipoyllysine-residue succinyltransferase] S-succinyldihydrolipoyllysine + Thiamin diphosphate (R03316, EC 1.2.4.2). Catalysed by 2-oxoglutarate dehydrogenase E1 component: J2J99_20625. Alternatively: 2-Oxoglutarate + Enzyme N6-(lipoyl)lysine <=> [Dihydrolipoyllysine-residue succinyltransferase] S-succinyldihydrolipoyllysine + CO2 (R01700, EC 1.2.4.2). Catalysed by 2-oxoglutarate dehydrogenase E1 component: J2J99_20625.
Step 5: [Dihydrolipoyllysine-residue succinyltransferase] S-succinyldihydrolipoyllysine => Succinyl-CoA + Enzyme N6-(dihydrolipoyl)lysine. Succinyl-CoA + Enzyme N6-(dihydrolipoyl)lysine <=> CoA + [Dihydrolipoyllysine-residue succinyltransferase] S-succinyldihydrolipoyllysine (R02570, EC 2.3.1.61). Catalysed by 2-oxoglutarate dehydrogenase E2 component (dihydrolipoamide succinyltransferase): odhB (J2J99_20615).
Step 6: Enzyme N6-(dihydrolipoyl)lysine => Enzyme N6-(lipoyl)lysine. Enzyme N6-(dihydrolipoyl)lysine + NAD+ <=> Enzyme N6-(lipoyl)lysine + NADH + H+ (R07618, EC 1.8.1.4). Catalysed by dihydrolipoyl dehydrogenase: lpdA (J2J99_10140), J2J99_20590, lpdA (J2J99_24695).
Step 7: Succinyl-CoA <=> Succinate. ATP + Succinate + CoA <=> ADP + Orthophosphate + Succinyl-CoA (R00405, EC 6.2.1.5). Catalysed by succinyl-CoA synthetase alpha subunit: sucD (J2J99_20630); succinyl-CoA synthetase beta subunit: sucC (J2J99_20640).
Step 8: Succinate <=> Fumarate. Quinone + Succinate <=> Hydroquinone + Fumarate (R02164, EC 1.3.5.1). Catalysed by succinate dehydrogenase flavoprotein subunit: J2J99_20675; succinate dehydrogenase iron-sulfur subunit: J2J99_20670; succinate dehydrogenase cytochrome b subunit: sdhC (J2J99_20685); succinate dehydrogenase membrane anchor subunit: sdhD (J2J99_20680).
Step 9: Fumarate <=> (S)-Malate. (S)-Malate <=> Fumarate + H2O (R01082, EC 4.2.1.2). Catalysed by fumarate hydratase, class I: J2J99_12400; fumarate hydratase, class II: fumC (J2J99_12395).
Step 10: (S)-Malate <=> Oxaloacetate. (S)-Malate + NAD+ <=> Oxaloacetate + NADH + H+ (R00342, EC 1.1.1.37). Catalysed by malate dehydrogenase: mdh (J2J99_20645).

## Glycolysis, core module involving three-carbon compounds (module M00002, complete in this genome)
Step 1: Glycerone phosphate <=> D-Glyceraldehyde 3-phosphate. D-Glyceraldehyde 3-phosphate <=> Glycerone phosphate (R01015, EC 5.3.1.1). Catalysed by triosephosphate isomerase (TIM): J2J99_11430.
Step 2: D-Glyceraldehyde 3-phosphate <=> 3-Phospho-D-glyceroyl phosphate. D-Glyceraldehyde 3-phosphate + Orthophosphate + NAD+ <=> 3-Phospho-D-glyceroyl phosphate + NADH + H+ (R01061, EC 1.2.1.12). Catalysed by glyceraldehyde 3-phosphate dehydrogenase (phosphorylating): gap (J2J99_18530).
Step 3: 3-Phospho-D-glyceroyl phosphate <=> 3-Phospho-D-glycerate. ATP + 3-Phospho-D-glycerate <=> ADP + 3-Phospho-D-glyceroyl phosphate (R01512, EC 2.7.2.3). Catalysed by phosphoglycerate kinase: J2J99_18550.
Step 4: 3-Phospho-D-glycerate <=> 2-Phospho-D-glycerate. 2-Phospho-D-glycerate <=> 3-Phospho-D-glycerate (R01518, EC 5.4.2.11). Catalysed by 2,3-bisphosphoglycerate-dependent phosphoglycerate mutase: J2J99_01060, J2J99_12270.
Step 5: 2-Phospho-D-glycerate <=> Phosphoenolpyruvate. 2-Phospho-D-glycerate <=> Phosphoenolpyruvate + H2O (R00658, EC 4.2.1.11). Catalysed by enolase 1/2/3: eno (J2J99_10105).
Step 6: Phosphoenolpyruvate => Pyruvate. ATP + Pyruvate <=> ADP + Phosphoenolpyruvate (R00200, EC 2.7.1.40). Catalysed by pyruvate kinase: pyk (J2J99_18780).

## Glyoxylate cycle (module M00012, complete in this genome)
Step 1: Acetyl-CoA + Oxaloacetate <=> Citrate. Reaction R00351 (gltA, J2J99_11410, J2J99_11415), as in step 1 of module M00009.
Step 2: Citrate => cis-Aconitate. Reaction R01325 (acnA), as in step 2 of module M00009.
Step 3: cis-Aconitate => Isocitrate. Reaction R01900 (acnA), as in step 2 of module M00009.
Step 4: Isocitrate => Glyoxylate. Isocitrate <=> Succinate + Glyoxylate (R00479, EC 4.1.3.1). Catalysed by isocitrate/methylisocitrate lyase: aceA (J2J99_03765).
Step 5: Acetyl-CoA + Glyoxylate <=> (S)-Malate. (S)-Malate + CoA <=> Acetyl-CoA + H2O + Glyoxylate (R00472, EC 2.3.3.9). Catalysed by malate synthase: J2J99_00270.
Step 6: (S)-Malate <=> Oxaloacetate. Reaction R00342 (mdh), as in step 10 of module M00009.

## Entner-Doudoroff pathway, glucose-6P => glyceraldehyde-3P + pyruvate (module M00008, complete in this genome)
Step 1: beta-D-Glucose 6-phosphate => D-Glucono-1,5-lactone 6-phosphate. Reaction R02736 (zwf, J2J99_06210), as in step 1 of module M00004.
Step 2: D-Glucono-1,5-lactone 6-phosphate => 6-Phospho-D-gluconate. Reaction R02035 (pgl), as in step 2 of module M00004.
Step 3: 6-Phospho-D-gluconate => 2-Dehydro-3-deoxy-6-phospho-D-gluconate. 6-Phospho-D-gluconate <=> 2-Dehydro-3-deoxy-6-phospho-D-gluconate + H2O (R02036, EC 4.2.1.12). Catalysed by phosphogluconate dehydratase: edd (J2J99_03705).
Step 4: 2-Dehydro-3-deoxy-6-phospho-D-gluconate <=> D-Glyceraldehyde 3-phosphate + Pyruvate (R05605, EC 4.1.2.14). Catalysed by 2-dehydro-3-deoxyphosphogluconate aldolase / (4S)-4-hydroxy-2-oxoglutarate aldolase: J2J99_19285.

## Glycine cleavage system (module M00621, complete in this genome)
Step 1: Glycine + Lipoylprotein <=> [Protein]-S8-aminomethyldihydrolipoyllysine + CO2 (R03425, EC 1.4.4.2). Catalysed by glycine cleavage system P protein (glycine dehydrogenase): gcvP (J2J99_11715).
Step 2: [Protein]-S8-aminomethyldihydrolipoyllysine + Tetrahydrofolate <=> Dihydrolipoylprotein + 5,10-Methylenetetrahydrofolate + Ammonia (R04125, EC 2.1.2.10). Catalysed by glycine cleavage system T protein (aminomethyltransferase): gcvT (J2J99_11705).
Step 3: Dihydrolipoylprotein => Lipoylprotein. Dihydrolipoylprotein + NAD+ <=> Lipoylprotein + NADH + H+ (R03815, EC 1.8.1.4). Catalysed by dihydrolipoyl dehydrogenase: lpdA, J2J99_20590.
Step 4: From the substrate of step 2: Glycine + Tetrahydrofolate => Ammonia + 5,10-Methylenetetrahydrofolate. Glycine + Tetrahydrofolate + NAD+ <=> 5,10-Methylenetetrahydrofolate + Ammonia + CO2 + NADH + H+ (R01221, EC 1.4.1.27). Catalysed by glycine cleavage system P protein (glycine dehydrogenase): gcvP; dihydrolipoyl dehydrogenase: lpdA, J2J99_20590; glycine cleavage system T protein (aminomethyltransferase): gcvT; glycine cleavage system H protein: gcvH (J2J99_11710).

## Serine biosynthesis, glycerate-3P => serine (module M00020, complete in this genome)
Step 1: 3-Phospho-D-glycerate => 3-Phosphonooxypyruvate. 3-Phospho-D-glycerate + NAD+ <=> 3-Phosphonooxypyruvate + NADH + H+ (R01513, EC 1.1.1.95). Catalysed by D-3-phosphoglycerate dehydrogenase / 2-oxoglutarate reductase: J2J99_18305, J2J99_25340.
Step 2: 3-Phosphonooxypyruvate => O-Phospho-L-serine. O-Phospho-L-serine + 2-Oxoglutarate <=> 3-Phosphonooxypyruvate + L-Glutamate (R04173, EC 2.6.1.52). Catalysed by phosphoserine aminotransferase: J2J99_18310.
Step 3: O-Phospho-L-serine => L-Serine. O-Phospho-L-serine + H2O <=> L-Serine + Orthophosphate (R00582, EC 3.1.3.3). Catalysed by phosphoserine phosphatase: serB (J2J99_14710).

## Propanoyl-CoA metabolism, propanoyl-CoA => succinyl-CoA (module M00741, complete in this genome)
Step 1: Propanoyl-CoA => (S)-Methylmalonyl-CoA. ATP + Propanoyl-CoA + HCO3- <=> ADP + Orthophosphate + (S)-Methylmalonyl-CoA (R01859, EC 6.4.1.3). Catalysed by propionyl-CoA carboxylase alpha subunit: J2J99_11635; propionyl-CoA carboxylase beta subunit: J2J99_11660; acetyl-CoA/propionyl-CoA/long-chain acyl-CoA carboxylase, biotin carboxylase, biotin carboxyl carrier protein: J2J99_12505, J2J99_29520.
Step 2: (S)-Methylmalonyl-CoA => (R)-Methylmalonyl-CoA. (R)-Methylmalonyl-CoA <=> (S)-Methylmalonyl-CoA (R02765, EC 5.1.99.1). Catalysed by methylmalonyl-CoA/ethylmalonyl-CoA epimerase: mce (J2J99_08300).
Step 3: (R)-Methylmalonyl-CoA <=> Succinyl-CoA (R00833, EC 5.4.99.2). Catalysed by methylmalonyl-CoA mutase: scpA (J2J99_33290).

## Cysteine biosynthesis, serine => cysteine (module M00021, complete in this genome)
Step 1: L-Serine => O-Acetyl-L-serine. L-Serine + Acetyl-CoA <=> O-Acetyl-L-serine + CoA (R00586, EC 2.3.1.30). Catalysed by serine O-acetyltransferase: cysE (J2J99_09890), cysE (J2J99_19240).
Step 2: O-Acetyl-L-serine + Hydrogen sulfide => L-Cysteine. O-Acetyl-L-serine + Hydrogen sulfide <=> L-Cysteine + Acetate (R00897, EC 2.5.1.47). Catalysed by cysteine synthase: cysK (J2J99_01830), J2J99_09205.

## Phosphate acetyltransferase-acetate kinase pathway, acetyl-CoA => acetate (module M00579, complete in this genome)
Step 1: Acetyl-CoA <=> Acetyl phosphate. Acetyl-CoA + Orthophosphate <=> CoA + Acetyl phosphate (R00230, EC 2.3.1.8). Catalysed by phosphate acetyltransferase: J2J99_13900.
Step 2: Acetyl phosphate <=> Acetate. ATP + Acetate <=> ADP + Acetyl phosphate (R00315, EC 2.7.2.1). Catalysed by acetate kinase: J2J99_13895, J2J99_17895, J2J99_17965.

## CAM (Crassulacean acid metabolism), light (module M00169, complete in this genome)
Step 1: (S)-Malate <=> Pyruvate + CO2. (S)-Malate + NADP+ <=> Pyruvate + CO2 + NADPH + H+ (R00216, EC 1.1.1.40). Catalysed by malate dehydrogenase (oxaloacetate-decarboxylating)(NADP+): J2J99_02165, J2J99_12280.
Step 2: Pyruvate => Phosphoenolpyruvate. ATP + Pyruvate + Orthophosphate <=> AMP + Phosphoenolpyruvate + Diphosphate (R00206, EC 2.7.9.1). Catalysed by pyruvate, orthophosphate dikinase: J2J99_05300.

## Reductive pentose phosphate cycle (Calvin cycle) (module M00165, partly present)
Step 1: CO2 + D-Ribulose 1,5-bisphosphate => 3-Phospho-D-glycerate. Reaction R00024. No gene is listed for this step.
Step 2: 3-Phospho-D-glycerate <=> 3-Phospho-D-glyceroyl phosphate. Reaction R01512 (J2J99_18550), as in step 3 of module M00002.
Step 3: 3-Phospho-D-glyceroyl phosphate <=> D-Glyceraldehyde 3-phosphate. Reaction R01061 (gap), as in step 2 of module M00002.
Step 4: D-Glyceraldehyde 3-phosphate <=> Glycerone phosphate. Reaction R01015 (J2J99_11430), as in step 1 of module M00002.
Step 5: D-Glyceraldehyde 3-phosphate + Glycerone phosphate <=> D-Fructose 1,6-bisphosphate. D-Fructose 1,6-bisphosphate <=> Glycerone phosphate + D-Glyceraldehyde 3-phosphate (R01068, EC 4.1.2.13). Catalysed by fructose-bisphosphate aldolase, class I: J2J99_18555.
Step 6: D-Fructose 1,6-bisphosphate => D-Fructose 6-phosphate. Reaction R00762. No gene is listed for this step.
Step 7: D-Fructose 6-phosphate + D-Glyceraldehyde 3-phosphate <=> D-Erythrose 4-phosphate + D-Xylulose 5-phosphate. Reaction R01067 (J2J99_12470, J2J99_12475, tkt), as in step 8 of module M00004.
Step 8: D-Erythrose 4-phosphate + Glycerone phosphate => Sedoheptulose 1,7-bisphosphate. Sedoheptulose 1,7-bisphosphate <=> Glycerone phosphate + D-Erythrose 4-phosphate (R01829, EC 4.1.2.13). Catalysed by fructose-bisphosphate aldolase, class I: J2J99_18555.
Step 9: From the product of step 7: D-Erythrose 4-phosphate + D-Fructose 6-phosphate <=> Sedoheptulose 7-phosphate + D-Glyceraldehyde 3-phosphate. Reaction R08575 (tal), as in step 7 of module M00004.
Step 10: From the product of step 8: Sedoheptulose 1,7-bisphosphate => Sedoheptulose 7-phosphate. Reaction R01845. No gene is listed for this step.
Step 11: Sedoheptulose 7-phosphate + D-Glyceraldehyde 3-phosphate <=> D-Ribose 5-phosphate + D-Xylulose 5-phosphate. Reaction R01641 (J2J99_12470, J2J99_12475, tkt), as in step 6 of module M00004.
Step 12: D-Ribose 5-phosphate <=> D-Ribulose 5-phosphate. Reaction R01056 (rpiA), as in step 5 of module M00004.
Step 13: From the product of step 11: D-Xylulose 5-phosphate <=> D-Ribulose 5-phosphate. Reaction R01529 (J2J99_11905), as in step 4 of module M00004.
Step 14: D-Ribulose 5-phosphate => D-Ribulose 1,5-bisphosphate. Reaction R01523. No gene is listed for this step.

## Reductive citrate cycle (Arnon-Buchanan cycle) (module M00173, partly present)
Step 1: Acetyl-CoA <=> Pyruvate. Reaction R01196 or R10866. No gene is listed for this step.
Step 2: Pyruvate => Phosphoenolpyruvate. ATP + Pyruvate + H2O <=> AMP + Phosphoenolpyruvate + Orthophosphate (R00199, EC 2.7.9.2). Catalysed by pyruvate, water dikinase: ppsA (J2J99_28495). Alternatively: Reaction R00206 (J2J99_05300), as in step 2 of module M00169.
Step 3: Phosphoenolpyruvate => Oxaloacetate. Reaction R00345. No gene is listed for this step.
Alternative to steps 2-3: Pyruvate => Oxaloacetate. ATP + Pyruvate + HCO3- <=> ADP + Orthophosphate + Oxaloacetate (R00344, EC 6.4.1.1). Catalysed by pyruvate carboxylase: pyc (J2J99_21335).
Step 4: Oxaloacetate <=> (S)-Malate. Reaction R00342 (mdh), as in step 10 of module M00009.
Step 5: (S)-Malate <=> Fumarate. Reaction R01082 (J2J99_12400, fumC), as in step 9 of module M00009.
Step 6: Fumarate <=> Succinate. Reaction R02164 (J2J99_20675, J2J99_20670, sdhC, sdhD), as in step 8 of module M00009.
Step 7: Succinate <=> Succinyl-CoA. Reaction R00405 (sucD, sucC), as in step 7 of module M00009.
Step 8: Succinyl-CoA <=> 2-Oxoglutarate. Reaction R01197. No gene is listed for this step.
Step 9: 2-Oxoglutarate <=> Isocitrate. Reaction R00267 (J2J99_12095, J2J99_30405), as in step 3 of module M00009.
Step 10: Isocitrate => cis-Aconitate. Reaction R01900 (acnA), as in step 2 of module M00009.
Step 11: cis-Aconitate => Citrate. Reaction R01325 (acnA), as in step 2 of module M00009.
Step 12: Citrate => (3S)-Citryl-CoA. Reaction R01322. No gene is listed for this step.
Step 13: (3S)-Citryl-CoA => Oxaloacetate + Acetyl-CoA. Reaction R00354. No gene is listed for this step.

## Further reactions
Acetyl-CoA => Malonyl-CoA. ATP + Acetyl-CoA + HCO3- <=> ADP + Orthophosphate + Malonyl-CoA (R00742, EC 6.4.1.2). Catalysed by acetyl-CoA carboxylase, biotin carboxylase subunit: accC (J2J99_09690), accC (J2J99_26740); acetyl-CoA carboxylase carboxyl transferase subunit alpha: J2J99_20290; acetyl-CoA carboxylase carboxyl transferase subunit beta: J2J99_00120; acetyl-CoA carboxylase biotin carboxyl carrier protein: J2J99_09695, J2J99_26745; acetyl-CoA/propionyl-CoA/long-chain acyl-CoA carboxylase, biotin carboxylase, biotin carboxyl carrier protein: J2J99_12505, J2J99_29520.
3-Hydroxypropionyl-CoA => Propenoyl-CoA. 3-Hydroxypropionyl-CoA <=> Propenoyl-CoA + H2O (R03045, EC 4.2.1.17). Catalysed by 3-hydroxyacyl-CoA dehydrogenase / enoyl-CoA hydratase / 3-hydroxybutyryl-CoA epimerase: J2J99_02935.
Crotonoyl-CoA <=> (S)-3-Hydroxybutanoyl-CoA. (S)-3-Hydroxybutanoyl-CoA <=> Crotonoyl-CoA + H2O (R03026, EC 4.2.1.150, 4.2.1.17). Catalysed by short-chain-enoyl-CoA hydratase: J2J99_08830; 3-hydroxyacyl-CoA dehydrogenase / enoyl-CoA hydratase / 3-hydroxybutyryl-CoA epimerase: J2J99_02935.
(S)-3-Hydroxybutanoyl-CoA <=> Acetoacetyl-CoA. (S)-3-Hydroxybutanoyl-CoA + NAD+ <=> Acetoacetyl-CoA + NADH + H+ (R01975, EC 1.1.1.35). Catalysed by 3-hydroxyacyl-CoA dehydrogenase / enoyl-CoA hydratase / 3-hydroxybutyryl-CoA epimerase: J2J99_02935.
Acetoacetyl-CoA <=> Acetyl-CoA. 2 Acetyl-CoA <=> CoA + Acetoacetyl-CoA (R00238, EC 2.3.1.9). Catalysed by acetyl-CoA C-acetyltransferase: J2J99_02925, J2J99_21415, J2J99_23140, J2J99_24670, J2J99_30780.
Acetoacetyl-CoA <=> (R)-3-Hydroxybutanoyl-CoA. (R)-3-Hydroxybutanoyl-CoA + NADP+ <=> Acetoacetyl-CoA + NADPH + H+ (R01977, EC 1.1.1.36). Catalysed by acetoacetyl-CoA reductase: J2J99_21420.
(2S)-Ethylmalonyl-CoA <=> (2R)-Ethylmalonyl-CoA (R09979, EC 5.1.99.1). Catalysed by methylmalonyl-CoA/ethylmalonyl-CoA epimerase: mce.
alpha-D-Glucose => alpha-D-Glucose 6-phosphate. ATP + alpha-D-Glucose <=> ADP + alpha-D-Glucose 6-phosphate (R01786, EC 2.7.1.2). Catalysed by glucokinase: J2J99_01075, J2J99_28500.
Glycine => L-Serine. 5,10-Methylenetetrahydrofolate + Glycine + H2O <=> Tetrahydrofolate + L-Serine (R00945, EC 2.1.2.1). Catalysed by glycine hydroxymethyltransferase: J2J99_07760.
D-Glycerate => 2-Phospho-D-glycerate. D-Glycerate + ATP <=> 2-Phospho-D-glycerate + ADP (R08572, EC 2.7.1.165). Catalysed by glycerate 2-kinase: J2J99_09335.
Acetate => Acetyl-CoA. ATP + Acetate + CoA <=> AMP + Diphosphate + Acetyl-CoA (R00235, EC 6.2.1.1). Catalysed by acetyl-CoA synthetase: J2J99_20000, acs (J2J99_21905).
Formate + Tetrahydrofolate => 10-Formyltetrahydrofolate. Tetrahydrofolate + Formate + ATP <=> ADP + Orthophosphate + 10-Formyltetrahydrofolate (R00943, EC 6.3.4.3). Catalysed by formate--tetrahydrofolate ligase: J2J99_16135.
10-Formyltetrahydrofolate => 5,10-Methenyltetrahydrofolate. 5,10-Methenyltetrahydrofolate + H2O <=> 10-Formyltetrahydrofolate + H+ (R01655, EC 3.5.4.9). Catalysed by methylenetetrahydrofolate dehydrogenase (NADP+) / methenyltetrahydrofolate cyclohydrolase: folD (J2J99_03665), folD (J2J99_31665).
5,10-Methenyltetrahydrofolate => 5,10-Methylenetetrahydrofolate. 5,10-Methylenetetrahydrofolate + NADP+ <=> 5,10-Methenyltetrahydrofolate + NADPH (R01220, EC 1.5.1.5). Catalysed by methylenetetrahydrofolate dehydrogenase (NADP+) / methenyltetrahydrofolate cyclohydrolase: folD.
5,10-Methylenetetrahydrofolate => 5-Methyltetrahydrofolate. 5-Methyltetrahydrofolate + NAD+ <=> 5,10-Methylenetetrahydrofolate + NADH + H+ (R07168, EC 1.5.1.54). Catalysed by methylenetetrahydrofolate reductase (NADH): metF (J2J99_15125).
Propanoyl-CoA => Propenoyl-CoA. Electron-transferring flavoprotein + Propanoyl-CoA <=> Reduced electron-transferring flavoprotein + Propenoyl-CoA (R04432, EC 1.3.8.1). Catalysed by butyryl-CoA dehydrogenase: J2J99_24675.
3-Oxopropanoate => Acetyl-CoA. 3-Oxopropanoate + CoA + NAD+ <=> Acetyl-CoA + CO2 + NADH + H+ (R00705, EC 1.2.1.18, 1.2.1.27). Catalysed by malonate-semialdehyde dehydrogenase (acetylating) / methylmalonate-semialdehyde dehydrogenase: J2J99_03915.
3-Oxopropanoate => Acetyl-CoA. 3-Oxopropanoate + CoA + NADP+ <=> Acetyl-CoA + CO2 + NADPH + H+ (R00706, EC 1.2.1.18). Catalysed by malonate-semialdehyde dehydrogenase (acetylating) / methylmalonate-semialdehyde dehydrogenase: J2J99_03915.
2-Dehydro-3-deoxy-D-gluconate => 2-Dehydro-3-deoxy-6-phospho-D-gluconate. ATP + 2-Dehydro-3-deoxy-D-gluconate <=> ADP + 2-Dehydro-3-deoxy-6-phospho-D-gluconate (R01541, EC 2.7.1.45). Catalysed by 2-dehydro-3-deoxygluconokinase: J2J99_16250.
Oxaloacetate => Phosphoenolpyruvate. ATP + Oxaloacetate <=> ADP + Phosphoenolpyruvate + CO2 (R00341, EC 4.1.1.49). Catalysed by phosphoenolpyruvate carboxykinase (ATP): J2J99_00190.
D-Ribose 5-phosphate <=> 5-Phospho-alpha-D-ribose 1-diphosphate. ATP + D-Ribose 5-phosphate <=> AMP + 5-Phospho-alpha-D-ribose 1-diphosphate (R01049, EC 2.7.6.1). Catalysed by ribose-phosphate pyrophosphokinase: J2J99_15855, J2J99_28490.
2-Oxoglutarate <=> L-Glutamate. L-Glutamate + NADP+ + H2O <=> 2-Oxoglutarate + Ammonia + NADPH + H+ (R00248, EC 1.4.1.3). Catalysed by glutamate dehydrogenase (NAD(P)+): J2J99_30770, J2J99_31575.
(Z)-But-2-ene-1,2,3-tricarboxylate <=> (2S,3R)-3-Hydroxybutane-1,2,3-tricarboxylate. (2S,3R)-3-Hydroxybutane-1,2,3-tricarboxylate <=> (Z)-But-2-ene-1,2,3-tricarboxylate + H2O (R04425, EC 4.2.1.99). Catalysed by aconitate hydratase A / 2-methylisocitrate dehydratase: acnA.
Pyruvate => Acetyl-CoA. Pyruvate + CoA + NAD+ <=> Acetyl-CoA + CO2 + NADH + H+ (R00209, EC 1.2.1.104). Catalysed by pyruvate dehydrogenase E1 component subunit alpha: pdhA (J2J99_10115); pyruvate dehydrogenase E1 component subunit beta: J2J99_10120; dihydrolipoyl dehydrogenase: lpdA, J2J99_20590; pyruvate dehydrogenase E2 component (dihydrolipoyllysine-residue acetyltransferase): J2J99_10125.
Butanoyl-CoA => Crotonoyl-CoA. Butanoyl-CoA + FAD <=> FADH2 + Crotonoyl-CoA (R01175, EC 1.3.8.1). Catalysed by butyryl-CoA dehydrogenase: J2J99_24675.
(S)-3-Hydroxybutanoyl-CoA <=> Acetoacetyl-CoA. (S)-3-Hydroxybutanoyl-CoA + NADP+ <=> Acetoacetyl-CoA + NADPH + H+ (R01976, EC 1.1.1.157). Catalysed by 3-hydroxybutyryl-CoA dehydrogenase: J2J99_20110, J2J99_25735.
2-Oxoglutarate => Succinyl-CoA. 2-Oxoglutarate + CoA + NAD+ <=> Succinyl-CoA + CO2 + NADH + H+ (R08549, EC 1.2.1.105). Catalysed by 2-oxoglutarate dehydrogenase E1 component: J2J99_20625; dihydrolipoyl dehydrogenase: lpdA, J2J99_20590; 2-oxoglutarate dehydrogenase E2 component (dihydrolipoamide succinyltransferase): odhB.
alpha-D-Glucose 6-phosphate <=> beta-D-Fructose 6-phosphate (R02740, EC 5.3.1.9). Catalysed by glucose-6-phosphate isomerase: pgi.
L-Serine => Ammonia + Pyruvate. L-Serine <=> Pyruvate + Ammonia (R00220, EC 4.3.1.17, 4.3.1.19). Catalysed by L-serine dehydratase: J2J99_11570; threonine dehydratase: ilvA (J2J99_09125), J2J99_18750, eutB (J2J99_22080); L-serine/L-threonine ammonia-lyase: J2J99_21815.
Ammonia => Carbamoyl phosphate. ATP + Ammonia + HCO3- <=> ADP + Carbamoyl phosphate + H2O (R00150, EC 2.7.2.2). Catalysed by carbamate kinase: arcC (J2J99_00630).
Formate => CO2. Formate + NAD+ <=> H+ + CO2 + NADH (R00519, EC 1.17.1.9). Catalysed by formate dehydrogenase major subunit: fdhF (J2J99_20450); formate dehydrogenase iron-sulfur subunit: J2J99_20455; formate dehydrogenase subunit delta: J2J99_20440; formate dehydrogenase subunit gamma: J2J99_20460.
D-Gluconic acid => 6-Phospho-D-gluconate. ATP + D-Gluconic acid <=> ADP + 6-Phospho-D-gluconate (R01737, EC 2.7.1.12). Catalysed by gluconokinase: J2J99_03955, J2J99_26560.
Formaldehyde => Formate. S-Formylglutathione + H2O <=> Formate + Glutathione (R00527, EC 3.1.2.12). Catalysed by S-formylglutathione hydrolase: fghA (J2J99_23695).
Formaldehyde => Formate. Formaldehyde + NAD+ + H2O <=> Formate + NADH + H+ (R00604, EC 1.2.1.46). Catalysed by glutathione-independent formaldehyde dehydrogenase: fdhA (J2J99_26445).
Formaldehyde => Formate. Glutathione + Formaldehyde <=> S-(Hydroxymethyl)glutathione (R06982, EC 4.4.1.22). Catalysed by S-(hydroxymethyl)glutathione synthase: gfa (J2J99_23700).
Formaldehyde => Formate. S-(Hydroxymethyl)glutathione + NAD+ <=> S-Formylglutathione + NADH + H+ (R06983, EC 1.1.1.284). Catalysed by S-(hydroxymethyl)glutathione dehydrogenase / alcohol dehydrogenase: J2J99_23690.
D-Glucono-1,5-lactone => D-Gluconic acid. D-Glucono-1,5-lactone + H2O <=> D-Gluconic acid (R01519, EC 3.1.1.17). Catalysed by gluconolactonase: J2J99_19640, J2J99_25315, J2J99_26185, J2J99_26535.

## Modules complete in this genome
Serine biosynthesis, glycerate-3P => serine (M00020)
Cysteine biosynthesis, serine => cysteine (M00021)
Citrate cycle, first carbon oxidation, oxaloacetate => 2-oxoglutarate (M00010)
Citrate cycle, second carbon oxidation, 2-oxoglutarate => oxaloacetate (M00011)
Glyoxylate cycle (M00012)
Glycolysis, core module involving three-carbon compounds (M00002)
Pentose phosphate pathway (Pentose phosphate cycle) (M00004)
PRPP biosynthesis, ribose-5P => PRPP (M00005)
Pentose phosphate pathway, oxidative phase, glucose-6P => ribulose-5P (M00006)
Pentose phosphate pathway, non-oxidative phase, fructose-6P => ribose-5P (M00007)
Entner-Doudoroff pathway, glucose-6P => glyceraldehyde-3P + pyruvate (M00008)
Citrate cycle (TCA cycle, Krebs cycle) (M00009)
Propanoyl-CoA metabolism, propanoyl-CoA => succinyl-CoA (M00741)
Glycine cleavage system (M00621)
Phosphate acetyltransferase-acetate kinase pathway, acetyl-CoA => acetate (M00579)
Pyruvate oxidation, pyruvate => acetyl-CoA (M00307)
CAM (Crassulacean acid metabolism), light (M00169)
